Pathway: Biosynthesis of amino acids - Sphingobium yanoikuyae
KEGG pathway sya01230
Organism: Sphingobium yanoikuyae (Prokaryotes > Bacteria > Alphaproteobacteria > Sphingobium)
Derived from the reference map by orthology, which does not show that the pathway is active here.
Class: Pathway map

Valine/isoleucine biosynthesis, pyruvate => valine / 2-oxobutanoate => isoleucine (module M00019, complete in this genome):
1) Pyruvate => (S)-2-Acetolactate. (S)-2-Acetolactate + CO2 <=> 2 Pyruvate (R00226, EC 2.2.1.6). Catalysed by acetolactate synthase I/II/III large subunit: A6768_04050, A6768_20625; acetolactate synthase I/III small subunit: A6768_04040.
2) (S)-2-Acetolactate <=> 3-Hydroxy-3-methyl-2-oxobutanoic acid (R05071, EC 1.1.1.86). Catalysed by ketol-acid reductoisomerase: A6768_04035.
3) 3-Hydroxy-3-methyl-2-oxobutanoic acid => (R)-2,3-Dihydroxy-3-methylbutanoate. (R)-2,3-Dihydroxy-3-methylbutanoate + NADP+ <=> 3-Hydroxy-3-methyl-2-oxobutanoic acid + NADPH + H+ (R04440, EC 1.1.1.86). Catalysed by ketol-acid reductoisomerase: A6768_04035.
- Alternative to steps 2-3: (S)-2-Acetolactate => (R)-2,3-Dihydroxy-3-methylbutanoate. (R)-2,3-Dihydroxy-3-methylbutanoate + NADP+ <=> (S)-2-Acetolactate + NADPH + H+ (R04439, EC 1.1.1.86). Catalysed by ketol-acid reductoisomerase: A6768_04035.
4) (R)-2,3-Dihydroxy-3-methylbutanoate => 3-Methyl-2-oxobutanoic acid. (R)-2,3-Dihydroxy-3-methylbutanoate <=> 3-Methyl-2-oxobutanoic acid + H2O (R04441, EC 4.2.1.9). Catalysed by dihydroxy-acid dehydratase: A6768_05650.
5) 3-Methyl-2-oxobutanoic acid <=> L-Valine. L-Valine + 2-Oxoglutarate <=> 3-Methyl-2-oxobutanoic acid + L-Glutamate (R01214, EC 2.6.1.42). Catalysed by branched-chain amino acid aminotransferase: A6768_21990.
6) New starting compound: 2-Oxobutanoate => (S)-2-Aceto-2-hydroxybutanoate. Pyruvate + 2-Oxobutanoate <=> (S)-2-Aceto-2-hydroxybutanoate + CO2 (R08648, EC 2.2.1.6). Catalysed by acetolactate synthase I/II/III large subunit: A6768_04050, A6768_20625; acetolactate synthase I/III small subunit: A6768_04040.
7) (S)-2-Aceto-2-hydroxybutanoate <=> (R)-3-Hydroxy-3-methyl-2-oxopentanoate (R05069, EC 1.1.1.86). Catalysed by ketol-acid reductoisomerase: A6768_04035.
8) (R)-3-Hydroxy-3-methyl-2-oxopentanoate => (R)-2,3-Dihydroxy-3-methylpentanoate. (R)-2,3-Dihydroxy-3-methylpentanoate + NADP+ <=> (R)-3-Hydroxy-3-methyl-2-oxopentanoate + NADPH + H+ (R05068, EC 1.1.1.86). Catalysed by ketol-acid reductoisomerase: A6768_04035.
9) (R)-2,3-Dihydroxy-3-methylpentanoate => (S)-3-Methyl-2-oxopentanoic acid. (R)-2,3-Dihydroxy-3-methylpentanoate <=> (S)-3-Methyl-2-oxopentanoic acid + H2O (R05070, EC 4.2.1.9). Catalysed by dihydroxy-acid dehydratase: A6768_05650.
10) (S)-3-Methyl-2-oxopentanoic acid <=> L-Isoleucine. L-Isoleucine + 2-Oxoglutarate <=> (S)-3-Methyl-2-oxopentanoic acid + L-Glutamate (R02199, EC 2.6.1.42). Catalysed by branched-chain amino acid aminotransferase: A6768_21990.

Lysine biosynthesis, succinyl-DAP pathway, aspartate => lysine (module M00016, complete in this genome):
1) L-Aspartate => 4-Phospho-L-aspartate. ATP + L-Aspartate <=> ADP + 4-Phospho-L-aspartate (R00480, EC 2.7.2.4). Catalysed by aspartate kinase: A6768_15425, A6768_16845.
2) 4-Phospho-L-aspartate => L-Aspartate 4-semialdehyde. L-Aspartate 4-semialdehyde + Orthophosphate + NADP+ <=> 4-Phospho-L-aspartate + NADPH + H+ (R02291, EC 1.2.1.11). Catalysed by aspartate-semialdehyde dehydrogenase: A6768_08725.
3) L-Aspartate 4-semialdehyde => (2S,4S)-4-Hydroxy-2,3,4,5-tetrahydrodipicolinate. L-Aspartate 4-semialdehyde + Pyruvate <=> (2S,4S)-4-Hydroxy-2,3,4,5-tetrahydrodipicolinate + H2O (R10147, EC 4.3.3.7). Catalysed by 4-hydroxy-tetrahydrodipicolinate synthase: A6768_08770, A6768_18595.
4) (2S,4S)-4-Hydroxy-2,3,4,5-tetrahydrodipicolinate => 2,3,4,5-Tetrahydrodipicolinate. 2,3,4,5-Tetrahydrodipicolinate + NAD+ + H2O <=> (2S,4S)-4-Hydroxy-2,3,4,5-tetrahydrodipicolinate + NADH + H+ (R04198, EC 1.17.1.8). Catalysed by 4-hydroxy-tetrahydrodipicolinate reductase: A6768_10680. Alternatively: 2,3,4,5-Tetrahydrodipicolinate + NADP+ + H2O <=> (2S,4S)-4-Hydroxy-2,3,4,5-tetrahydrodipicolinate + NADPH + H+ (R04199, EC 1.17.1.8). Catalysed by 4-hydroxy-tetrahydrodipicolinate reductase: A6768_10680.
5) 2,3,4,5-Tetrahydrodipicolinate => N-Succinyl-2-L-amino-6-oxoheptanedioate. Succinyl-CoA + 2,3,4,5-Tetrahydrodipicolinate + H2O <=> CoA + N-Succinyl-2-L-amino-6-oxoheptanedioate (R04365, EC 2.3.1.117). Catalysed by 2,3,4,5-tetrahydropyridine-2,6-dicarboxylate N-succinyltransferase: dapD (A6768_23510).
6) N-Succinyl-2-L-amino-6-oxoheptanedioate => N-Succinyl-LL-2,6-diaminoheptanedioate. N-Succinyl-LL-2,6-diaminoheptanedioate + 2-Oxoglutarate <=> N-Succinyl-2-L-amino-6-oxoheptanedioate + L-Glutamate (R04475, EC 2.6.1.17). Catalysed by acetylornithine/N-succinyldiaminopimelate aminotransferase: A6768_16040; N-succinyldiaminopimelate aminotransferase: A6768_23880.
7) N-Succinyl-LL-2,6-diaminoheptanedioate => LL-2,6-Diaminoheptanedioate. N-Succinyl-LL-2,6-diaminoheptanedioate + H2O <=> Succinate + LL-2,6-Diaminoheptanedioate (R02734, EC 3.5.1.18). Catalysed by succinyl-diaminopimelate desuccinylase: A6768_00055.
8) LL-2,6-Diaminoheptanedioate <=> meso-2,6-Diaminoheptanedioate (R02735, EC 5.1.1.7). Catalysed by diaminopimelate epimerase: A6768_00420.
9) meso-2,6-Diaminoheptanedioate => L-Lysine. meso-2,6-Diaminoheptanedioate <=> L-Lysine + CO2 (R00451, EC 4.1.1.20). Catalysed by diaminopimelate decarboxylase: A6768_05220, lysA (A6768_15745).

Histidine biosynthesis, PRPP => histidine (module M00026, complete in this genome):
1) 5-Phospho-alpha-D-ribose 1-diphosphate => 1-(5-Phospho-D-ribosyl)-ATP. 1-(5-Phospho-D-ribosyl)-ATP + Diphosphate <=> ATP + 5-Phospho-alpha-D-ribose 1-diphosphate (R01071, EC 2.4.2.17). Catalysed by ATP phosphoribosyltransferase: A6768_19535; ATP phosphoribosyltransferase regulatory subunit: A6768_23540.
2) 1-(5-Phospho-D-ribosyl)-ATP => Phosphoribosyl-AMP. 1-(5-Phospho-D-ribosyl)-ATP + H2O <=> Phosphoribosyl-AMP + Diphosphate (R04035, EC 3.6.1.31). Catalysed by phosphoribosyl-ATP pyrophosphohydrolase: A6768_18130.
3) Phosphoribosyl-AMP => 5-(5-Phospho-D-ribosylaminoformimino)-1-(5-phosphoribosyl)-imidazole-4-carboxamide. Phosphoribosyl-AMP + H2O <=> 5-(5-Phospho-D-ribosylaminoformimino)-1-(5-phosphoribosyl)-imidazole-4-carboxamide (R04037, EC 3.5.4.19). Catalysed by phosphoribosyl-AMP cyclohydrolase: A6768_13745.
4) 5-(5-Phospho-D-ribosylaminoformimino)-1-(5-phosphoribosyl)-imidazole-4-carboxamide <=> N-(5'-Phospho-D-1'-ribulosylformimino)-5-amino-1-(5''-phospho-D-ribosyl)-4-imidazolecarboxamide (R04640, EC 5.3.1.16). Catalysed by phosphoribosylformimino-5-aminoimidazole carboxamide ribotide isomerase: hisA (A6768_18115).
5) N-(5'-Phospho-D-1'-ribulosylformimino)-5-amino-1-(5''-phospho-D-ribosyl)-4-imidazolecarboxamide => D-erythro-1-(Imidazol-4-yl)glycerol 3-phosphate. N-(5'-Phospho-D-1'-ribulosylformimino)-5-amino-1-(5''-phospho-D-ribosyl)-4-imidazolecarboxamide + L-Glutamine <=> D-erythro-1-(Imidazol-4-yl)glycerol 3-phosphate + 1-(5'-Phosphoribosyl)-5-amino-4-imidazolecarboxamide + L-Glutamate (R04558, EC 4.3.2.10). Catalysed by imidazole glycerol-phosphate synthase subunit HisF: A6768_18120; imidazole glycerol-phosphate synthase subunit HisH: A6768_18110.
6) D-erythro-1-(Imidazol-4-yl)glycerol 3-phosphate => 3-(Imidazol-4-yl)-2-oxopropyl phosphate. D-erythro-1-(Imidazol-4-yl)glycerol 3-phosphate <=> 3-(Imidazol-4-yl)-2-oxopropyl phosphate + H2O (R03457, EC 4.2.1.19). Catalysed by imidazoleglycerol-phosphate dehydratase: A6768_18100.
7) 3-(Imidazol-4-yl)-2-oxopropyl phosphate => L-Histidinol phosphate. L-Histidinol phosphate + 2-Oxoglutarate <=> 3-(Imidazol-4-yl)-2-oxopropyl phosphate + L-Glutamate (R03243, EC 2.6.1.9). Catalysed by histidinol-phosphate aminotransferase: A6768_02270, A6768_15320, A6768_15325, A6768_15770, A6768_19950.
8) L-Histidinol phosphate => L-Histidinol. L-Histidinol phosphate + H2O <=> L-Histidinol + Orthophosphate (R03013, EC 3.1.3.15). Catalysed by histidinol-phosphatase: A6768_19830.
9) L-Histidinol => L-Histidinal. L-Histidinol + NAD+ <=> L-Histidinal + NADH + H+ (R03012, EC 1.1.1.23). Catalysed by histidinol dehydrogenase: hisD (A6768_19530).
10) L-Histidinal => L-Histidine. L-Histidinal + H2O + NAD+ <=> L-Histidine + NADH + H+ (R01163, EC 1.1.1.23). Catalysed by histidinol dehydrogenase: hisD.

Shikimate pathway, phosphoenolpyruvate + erythrose-4P => chorismate (module M00022, complete in this genome):
1) Phosphoenolpyruvate + D-Erythrose 4-phosphate => 2-Dehydro-3-deoxy-D-arabino-heptonate 7-phosphate. Phosphoenolpyruvate + D-Erythrose 4-phosphate + H2O <=> 2-Dehydro-3-deoxy-D-arabino-heptonate 7-phosphate + Orthophosphate (R01826, EC 2.5.1.54). Catalysed by 3-deoxy-7-phosphoheptulonate synthase: A6768_15865.
2) 2-Dehydro-3-deoxy-D-arabino-heptonate 7-phosphate => 3-Dehydroquinate. 2-Dehydro-3-deoxy-D-arabino-heptonate 7-phosphate <=> 3-Dehydroquinate + Orthophosphate (R03083, EC 4.2.3.4). Catalysed by 3-dehydroquinate synthase: A6768_02595.
3) 3-Dehydroquinate => 3-Dehydroshikimate. 3-Dehydroquinate <=> 3-Dehydroshikimate + H2O (R03084, EC 4.2.1.10). Catalysed by 3-dehydroquinate dehydratase II: aroQ (A6768_00130).
4) 3-Dehydroshikimate => Shikimate. Shikimate + NADP+ <=> 3-Dehydroshikimate + NADPH + H+ (R02413, EC 1.1.1.25). Catalysed by shikimate dehydrogenase: A6768_11180, aroE (A6768_21230).
5) Shikimate => Shikimate 3-phosphate. ATP + Shikimate <=> ADP + Shikimate 3-phosphate (R02412, EC 2.7.1.71). Catalysed by shikimate kinase: A6768_02600.
6) Shikimate 3-phosphate => 5-O-(1-Carboxyvinyl)-3-phosphoshikimate. Phosphoenolpyruvate + Shikimate 3-phosphate <=> Orthophosphate + 5-O-(1-Carboxyvinyl)-3-phosphoshikimate (R03460, EC 2.5.1.19). Catalysed by 3-phosphoshikimate 1-carboxyvinyltransferase: aroA (A6768_13625).
7) 5-O-(1-Carboxyvinyl)-3-phosphoshikimate => Chorismate. 5-O-(1-Carboxyvinyl)-3-phosphoshikimate <=> Chorismate + Orthophosphate (R01714, EC 4.2.3.5). Catalysed by chorismate synthase: A6768_23605.

Tryptophan biosynthesis, chorismate => tryptophan (module M00023, complete in this genome):
1) Chorismate => Anthranilate. Chorismate + Ammonia <=> Anthranilate + Pyruvate + H2O (R00985, EC 4.1.3.27). Catalysed by anthranilate synthase component I: trpE (A6768_02830); anthranilate synthase component II: A6768_10105. Alternatively: Chorismate + L-Glutamine <=> Anthranilate + Pyruvate + L-Glutamate (R00986, EC 4.1.3.27). Catalysed by anthranilate synthase component I: trpE; anthranilate synthase component II: A6768_10105.
2) Anthranilate => N-(5-Phospho-D-ribosyl)anthranilate. N-(5-Phospho-D-ribosyl)anthranilate + Diphosphate <=> Anthranilate + 5-Phospho-alpha-D-ribose 1-diphosphate (R01073, EC 2.4.2.18). Catalysed by anthranilate phosphoribosyltransferase: trpD (A6768_10120).
3) N-(5-Phospho-D-ribosyl)anthranilate <=> 1-(2-Carboxyphenylamino)-1-deoxy-D-ribulose 5-phosphate (R03509, EC 5.3.1.24). Catalysed by phosphoribosylanthranilate isomerase: A6768_13520.
4) 1-(2-Carboxyphenylamino)-1-deoxy-D-ribulose 5-phosphate => Indoleglycerol phosphate. 1-(2-Carboxyphenylamino)-1-deoxy-D-ribulose 5-phosphate <=> Indoleglycerol phosphate + CO2 + H2O (R03508, EC 4.1.1.48). Catalysed by indole-3-glycerol phosphate synthase: A6768_10125.
5) Indoleglycerol phosphate => L-Tryptophan. L-Serine + Indoleglycerol phosphate <=> L-Tryptophan + D-Glyceraldehyde 3-phosphate + H2O (R02722, EC 4.2.1.20). Catalysed by tryptophan synthase alpha chain: A6768_13530; tryptophan synthase beta chain: trpB (A6768_13525).

Glycolysis, core module involving three-carbon compounds (module M00002, complete in this genome):
1) Glycerone phosphate <=> D-Glyceraldehyde 3-phosphate. D-Glyceraldehyde 3-phosphate <=> Glycerone phosphate (R01015, EC 5.3.1.1). Catalysed by triosephosphate isomerase (TIM): A6768_02840.
2) D-Glyceraldehyde 3-phosphate <=> 3-Phospho-D-glyceroyl phosphate. D-Glyceraldehyde 3-phosphate + Orthophosphate + NAD+ <=> 3-Phospho-D-glyceroyl phosphate + NADH + H+ (R01061, EC 1.2.1.12). Catalysed by glyceraldehyde 3-phosphate dehydrogenase (phosphorylating): gap (A6768_03650).
3) 3-Phospho-D-glyceroyl phosphate <=> 3-Phospho-D-glycerate. ATP + 3-Phospho-D-glycerate <=> ADP + 3-Phospho-D-glyceroyl phosphate (R01512, EC 2.7.2.3). Catalysed by phosphoglycerate kinase: pgk (A6768_03655).
4) 3-Phospho-D-glycerate <=> 2-Phospho-D-glycerate. 2-Phospho-D-glycerate <=> 3-Phospho-D-glycerate (R01518, EC 5.4.2.11). Catalysed by 2,3-bisphosphoglycerate-dependent phosphoglycerate mutase: A6768_06010; 2,3-bisphosphoglycerate-dependent phosphoglycerate mutase: A6768_16400.
5) 2-Phospho-D-glycerate <=> Phosphoenolpyruvate. 2-Phospho-D-glycerate <=> Phosphoenolpyruvate + H2O (R00658, EC 4.2.1.11). Catalysed by enolase 1/2/3: A6768_03920.
6) Phosphoenolpyruvate => Pyruvate. ATP + Pyruvate <=> ADP + Phosphoenolpyruvate (R00200, EC 2.7.1.40). Catalysed by pyruvate kinase: pyk (A6768_25265).

Threonine biosynthesis, aspartate => homoserine => threonine (module M00018, complete in this genome):
1) L-Aspartate => 4-Phospho-L-aspartate. Reaction R00480 (A6768_15425, A6768_16845), as in step 1 of module M00016.
2) 4-Phospho-L-aspartate => L-Aspartate 4-semialdehyde. Reaction R02291 (A6768_08725), as in step 2 of module M00016.
3) L-Aspartate 4-semialdehyde => L-Homoserine. L-Homoserine + NAD+ <=> L-Aspartate 4-semialdehyde + NADH + H+ (R01773, EC 1.1.1.3). Catalysed by homoserine dehydrogenase: A6768_24405. Alternatively: L-Homoserine + NADP+ <=> L-Aspartate 4-semialdehyde + NADPH + H+ (R01775, EC 1.1.1.3). Catalysed by homoserine dehydrogenase: A6768_24405.
4) L-Homoserine => O-Phospho-L-homoserine. ATP + L-Homoserine <=> ADP + O-Phospho-L-homoserine (R01771, EC 2.7.1.39). Catalysed by homoserine kinase type II: thrB (A6768_15150).
5) O-Phospho-L-homoserine => L-Threonine. O-Phospho-L-homoserine + H2O <=> L-Threonine + Orthophosphate (R01466, EC 4.2.3.1). Catalysed by threonine synthase: thrC (A6768_01665), A6768_18255.

Ornithine biosynthesis, glutamate => ornithine (module M00028, complete in this genome):
1) L-Glutamate => N-Acetyl-L-glutamate. Acetyl-CoA + L-Glutamate <=> CoA + N-Acetyl-L-glutamate (R00259, EC 2.3.1.1). Catalysed by glutamate N-acetyltransferase / amino-acid N-acetyltransferase: A6768_08630.
2) N-Acetyl-L-glutamate => N-Acetyl-L-glutamate 5-phosphate. ATP + N-Acetyl-L-glutamate <=> ADP + N-Acetyl-L-glutamate 5-phosphate (R02649, EC 2.7.2.8). Catalysed by acetylglutamate kinase: argB (A6768_17100).
3) N-Acetyl-L-glutamate 5-phosphate => N-Acetyl-L-glutamate 5-semialdehyde. N-Acetyl-L-glutamate 5-semialdehyde + Orthophosphate + NADP+ <=> N-Acetyl-L-glutamate 5-phosphate + NADPH + H+ (R03443, EC 1.2.1.38). Catalysed by N-acetyl-gamma-glutamyl-phosphate reductase: argC (A6768_03275).
4) N-Acetyl-L-glutamate 5-semialdehyde => N-Acetylornithine. N-Acetylornithine + 2-Oxoglutarate <=> N-Acetyl-L-glutamate 5-semialdehyde + L-Glutamate (R02283, EC 2.6.1.11). Catalysed by acetylornithine/N-succinyldiaminopimelate aminotransferase: A6768_16040.
5) N-Acetylornithine => L-Ornithine. N-Acetylornithine + L-Glutamate <=> L-Ornithine + N-Acetyl-L-glutamate (R02282, EC 2.3.1.35). Catalysed by glutamate N-acetyltransferase / amino-acid N-acetyltransferase: A6768_08630.

Pentose phosphate pathway, non-oxidative phase, fructose-6P => ribose-5P (module M00007, complete in this genome):
1) D-Fructose 6-phosphate + D-Glyceraldehyde 3-phosphate <=> D-Erythrose 4-phosphate + D-Xylulose 5-phosphate (R01067, EC 2.2.1.1). Catalysed by transketolase: tkt (A6768_03645), A6768_20295, A6768_20300.
2) D-Erythrose 4-phosphate + D-Fructose 6-phosphate <=> Sedoheptulose 7-phosphate + D-Glyceraldehyde 3-phosphate. Sedoheptulose 7-phosphate + D-Glyceraldehyde 3-phosphate <=> D-Erythrose 4-phosphate + D-Fructose 6-phosphate (R08575, EC 2.2.1.2). Catalysed by transaldolase: fsa (A6768_01335).
3) Sedoheptulose 7-phosphate + D-Glyceraldehyde 3-phosphate <=> D-Ribose 5-phosphate + D-Xylulose 5-phosphate (R01641, EC 2.2.1.1). Catalysed by transketolase: tkt, A6768_20295, A6768_20300.
4) D-Xylulose 5-phosphate <=> D-Ribulose 5-phosphate. D-Ribulose 5-phosphate <=> D-Xylulose 5-phosphate (R01529, EC 5.1.3.1). Catalysed by ribulose-phosphate 3-epimerase: A6768_19685.
5) D-Ribulose 5-phosphate <=> D-Ribose 5-phosphate. D-Ribose 5-phosphate <=> D-Ribulose 5-phosphate (R01056, EC 5.3.1.6). Catalysed by ribose 5-phosphate isomerase B: rpiB (A6768_04305).

Serine biosynthesis, glycerate-3P => serine (module M00020, complete in this genome):
1) 3-Phospho-D-glycerate <=> 3-Phosphonooxypyruvate. 3-Phospho-D-glycerate + NAD+ <=> 3-Phosphonooxypyruvate + NADH + H+ (R01513, EC 1.1.1.95). Catalysed by D-3-phosphoglycerate dehydrogenase / 2-oxoglutarate reductase: A6768_23535.
2) 3-Phosphonooxypyruvate <=> O-Phospho-L-serine. O-Phospho-L-serine + 2-Oxoglutarate <=> 3-Phosphonooxypyruvate + L-Glutamate (R04173, EC 2.6.1.52). Catalysed by phosphoserine aminotransferase: A6768_23530.
3) O-Phospho-L-serine => L-Serine. O-Phospho-L-serine + H2O <=> L-Serine + Orthophosphate (R00582, EC 3.1.3.3). Catalysed by phosphoserine phosphatase: serB (A6768_04060).

Phenylalanine biosynthesis, chorismate => phenylpyruvate => phenylalanine (module M00024, complete in this genome):
1) Chorismate <=> Prephenate (R01715, EC 5.4.99.5). Catalysed by chorismate mutase: A6768_14880.
2) Prephenate => Phenylpyruvate. Prephenate <=> Phenylpyruvate + H2O + CO2 (R01373, EC 4.2.1.51). Catalysed by prephenate dehydratase: A6768_02305.
3) Phenylpyruvate => L-Phenylalanine. L-Phenylalanine + 2-Oxoglutarate <=> Phenylpyruvate + L-Glutamate (R00694, EC 2.6.1.1, 2.6.1.57, 2.6.1.9). Catalysed by aspartate aminotransferase: A6768_25690; histidinol-phosphate aminotransferase: A6768_02270, A6768_15320, A6768_15325, A6768_15770, A6768_19950; aromatic-amino-acid transaminase: A6768_22400.

Tyrosine biosynthesis, chorismate => arogenate => tyrosine (module M00040, complete in this genome):
1) Chorismate => Prephenate. Reaction R01715 (A6768_14880), as in step 1 of module M00024.
2) Prephenate => L-Arogenate. Oxaloacetate + L-Arogenate <=> L-Aspartate + Prephenate (R01731, EC 2.6.1.57). Catalysed by aromatic-amino-acid transaminase: A6768_22400.
3) L-Arogenate => L-Tyrosine. L-Arogenate + NAD+ <=> L-Tyrosine + CO2 + NADH + H+ (R00732, EC 1.3.1.43). Catalysed by cyclohexadieny/prephenate dehydrogenase: A6768_19955.

Citrate cycle, first carbon oxidation, oxaloacetate => 2-oxoglutarate (module M00010, complete in this genome):
1) Oxaloacetate + Acetyl-CoA => Citrate. Citrate + CoA <=> Acetyl-CoA + H2O + Oxaloacetate (R00351, EC 2.3.3.1). Catalysed by citrate synthase: gltA (A6768_10155).
2) Citrate => Isocitrate. Citrate <=> cis-Aconitate + H2O (R01325, EC 4.2.1.3). Catalysed by aconitate hydratase 2 / 2-methylisocitrate dehydratase: A6768_10035; aconitate hydratase A / 2-methylisocitrate dehydratase: acnA (A6768_03160). Then: Isocitrate <=> cis-Aconitate + H2O (R01900, EC 4.2.1.3). Catalysed by aconitate hydratase 2 / 2-methylisocitrate dehydratase: A6768_10035; aconitate hydratase A / 2-methylisocitrate dehydratase: acnA. Alternatively: Citrate <=> Isocitrate (R01324, EC 4.2.1.3). Catalysed by aconitate hydratase 2 / 2-methylisocitrate dehydratase: A6768_10035; aconitate hydratase A / 2-methylisocitrate dehydratase: acnA.
3) Isocitrate => 2-Oxoglutarate. Isocitrate + NADP+ <=> Oxalosuccinate + NADPH + H+ (R01899, EC 1.1.1.42). Catalysed by isocitrate dehydrogenase: A6768_02515. Then: Oxalosuccinate <=> 2-Oxoglutarate + CO2 (R00268, EC 1.1.1.42). Catalysed by isocitrate dehydrogenase: A6768_02515. Alternatively: Isocitrate + NADP+ <=> 2-Oxoglutarate + CO2 + NADPH + H+ (R00267, EC 1.1.1.42). Catalysed by isocitrate dehydrogenase: A6768_02515.

Proline biosynthesis, glutamate => proline (module M00015, complete in this genome):
1) L-Glutamate => L-Glutamyl 5-phosphate. ATP + L-Glutamate <=> ADP + L-Glutamyl 5-phosphate (R00239, EC 2.7.2.11). Catalysed by glutamate 5-kinase: A6768_14795.
2) L-Glutamyl 5-phosphate => L-Glutamate 5-semialdehyde. L-Glutamate 5-semialdehyde + Orthophosphate + NADP+ <=> L-Glutamyl 5-phosphate + NADPH + H+ (R03313, EC 1.2.1.41). Catalysed by glutamate-5-semialdehyde dehydrogenase: A6768_22040.
3) L-Glutamate 5-semialdehyde => (S)-1-Pyrroline-5-carboxylate. L-Glutamate 5-semialdehyde <=> (S)-1-Pyrroline-5-carboxylate + H2O (R03314). Non-enzymatic.
4) (S)-1-Pyrroline-5-carboxylate => L-Proline. L-Proline + NADP+ <=> (S)-1-Pyrroline-5-carboxylate + NADPH + H+ (R01251, EC 1.5.1.2). Catalysed by pyrroline-5-carboxylate reductase: A6768_02255.

Arginine biosynthesis, ornithine => arginine (module M00844, complete in this genome):
1) Carbamoyl phosphate + L-Ornithine => L-Citrulline. Carbamoyl phosphate + L-Ornithine <=> Orthophosphate + L-Citrulline (R01398, EC 2.1.3.3). Catalysed by ornithine carbamoyltransferase: argF (A6768_16035).
2) L-Citrulline + L-Aspartate => N-(L-Arginino)succinate. ATP + L-Citrulline + L-Aspartate <=> AMP + Diphosphate + N-(L-Arginino)succinate (R01954, EC 6.3.4.5). Catalysed by argininosuccinate synthase: A6768_16280.
3) N-(L-Arginino)succinate => L-Arginine + Fumarate. N-(L-Arginino)succinate <=> Fumarate + L-Arginine (R01086, EC 4.3.2.1). Catalysed by argininosuccinate lyase: argH (A6768_15755).

Cysteine biosynthesis, serine => cysteine (module M00021, complete in this genome):
1) L-Serine => O-Acetyl-L-serine. L-Serine + Acetyl-CoA <=> O-Acetyl-L-serine + CoA (R00586, EC 2.3.1.30). Catalysed by serine O-acetyltransferase: A6768_02205, A6768_06165, A6768_25005.
2) O-Acetyl-L-serine + Hydrogen sulfide => L-Cysteine. O-Acetyl-L-serine + Hydrogen sulfide <=> L-Cysteine + Acetate (R00897, EC 2.5.1.47). Catalysed by cysteine synthase: A6768_15085, cysK (A6768_17670).

Methionine biosynthesis, aspartate => homoserine => methionine (module M00017, partly present):
1) L-Aspartate => 4-Phospho-L-aspartate. Reaction R00480 (A6768_15425, A6768_16845), as in step 1 of module M00016.
2) 4-Phospho-L-aspartate => L-Aspartate 4-semialdehyde. Reaction R02291 (A6768_08725), as in step 2 of module M00016.
3) L-Aspartate 4-semialdehyde => L-Homoserine. Reaction R01773 (A6768_24405), as in step 3 of module M00018. Alternatively: Reaction R01775 (A6768_24405), as in step 3 of module M00018.
4) L-Homoserine => O-Succinyl-L-homoserine. Succinyl-CoA + L-Homoserine <=> CoA + O-Succinyl-L-homoserine (R01777, EC 2.3.1.46). Catalysed by homoserine O-acetyltransferase/O-succinyltransferase: A6768_06475, A6768_18550; homoserine O-succinyltransferase/O-acetyltransferase: A6768_04735.
5) O-Succinyl-L-homoserine => L-Cystathionine. Reaction R03260. No gene is listed for this step.
6) From the product of step 3: L-Homoserine => O-Phospho-L-homoserine. Reaction R01771 (thrB), as in step 4 of module M00018.
7) O-Phospho-L-homoserine => L-Cystathionine. Reaction R13363. No gene is listed for this step.
8) L-Cystathionine => L-Homocysteine. L-Cystathionine + H2O <=> L-Homocysteine + Ammonia + Pyruvate (R01286, EC 4.4.1.13). Catalysed by cysteine-S-conjugate beta-lyase: metC (A6768_24625).
9) L-Homocysteine => L-Methionine. 5-Methyltetrahydrofolate + L-Homocysteine <=> Tetrahydrofolate + L-Methionine (R00946, EC 2.1.1.13). Catalysed by 5-methyltetrahydrofolate--homocysteine methyltransferase: A6768_00645, metH (A6768_00650). Alternatively: 5-Methyltetrahydropteroyltri-L-glutamate + L-Homocysteine <=> Tetrahydropteroyltri-L-glutamate + L-Methionine (R04405, EC 2.1.1.14). Catalysed by 5-methyltetrahydropteroyltriglutamate--homocysteine methyltransferase: A6768_19455.

Tyrosine biosynthesis, chorismate => HPP => tyrosine (module M00025, partly present):
1) Chorismate => Prephenate. Reaction R01715 (A6768_14880), as in step 1 of module M00024.
2) Prephenate => 3-(4-Hydroxyphenyl)pyruvate. Prephenate + NAD+ <=> 3-(4-Hydroxyphenyl)pyruvate + CO2 + NADH + H+ (R01728, EC 1.3.1.12). Catalysed by cyclohexadieny/prephenate dehydrogenase: A6768_19955.
3) 3-(4-Hydroxyphenyl)pyruvate => L-Tyrosine. L-Tyrosine + 2-Oxoglutarate <=> 3-(4-Hydroxyphenyl)pyruvate + L-Glutamate (R00734, EC 2.6.1.1, 2.6.1.57, 2.6.1.9). Catalysed by aspartate aminotransferase: A6768_25690; histidinol-phosphate aminotransferase: A6768_02270, A6768_15320, A6768_15325, A6768_15770, A6768_19950; aromatic-amino-acid transaminase: A6768_22400.

Isoleucine biosynthesis, pyruvate => 2-oxobutanoate (module M00535, partly present):
1) Pyruvate => (R)-2-Methylmalate. Reaction R07399. No gene is listed for this step.
2) (R)-2-Methylmalate => 2-Methylmaleate. (R)-2-Methylmalate <=> 2-Methylmaleate + H2O (R03896, EC 4.2.1.35). Catalysed by 3-isopropylmalate/(R)-2-methylmalate dehydratase large subunit: leuC (A6768_01545); 3-isopropylmalate/(R)-2-methylmalate dehydratase small subunit: leuD (A6768_01550).
3) 2-Methylmaleate => D-erythro-3-Methylmalate. 2-Methylmaleate + H2O <=> D-erythro-3-Methylmalate (R03898, EC 4.2.1.35). Catalysed by 3-isopropylmalate/(R)-2-methylmalate dehydratase large subunit: leuC; 3-isopropylmalate/(R)-2-methylmalate dehydratase small subunit: leuD.
4) D-erythro-3-Methylmalate => 2-Oxobutanoate. 2-Oxobutanoate + CO2 + NADH + H+ <=> D-erythro-3-Methylmalate + NAD+ (R00994, EC 1.1.1.85). Catalysed by 3-isopropylmalate dehydrogenase: leuB (A6768_09650).

Further reactions:
- L-Threonine => 2-Oxobutanoate. L-Threonine <=> 2-Oxobutanoate + Ammonia (R00996, EC 4.3.1.19). Catalysed by threonine dehydratase: A6768_00425, A6768_05325, A6768_09640.
- L-Methionine => S-Adenosyl-L-methionine. Orthophosphate + Diphosphate + S-Adenosyl-L-methionine <=> ATP + L-Methionine + H2O (R00177, EC 2.5.1.6). Catalysed by S-adenosylmethionine synthetase: A6768_04405.
- S-Adenosyl-L-homocysteine => S-Ribosyl-L-homocysteine. S-Adenosyl-L-homocysteine + H2O <=> S-Ribosyl-L-homocysteine + Adenine (R00194, EC 3.2.2.9). Catalysed by adenosylhomocysteine nucleosidase: A6768_06820, A6768_15950.
- D-Fructose 1,6-bisphosphate <=> D-Glyceraldehyde 3-phosphate. D-Fructose 1,6-bisphosphate <=> Glycerone phosphate + D-Glyceraldehyde 3-phosphate (R01068, EC 4.1.2.13). Catalysed by fructose-bisphosphate aldolase, class I: A6768_03670.
- L-Arogenate => L-Phenylalanine. L-Arogenate <=> L-Phenylalanine + H2O + CO2 (R00691, EC 4.2.1.51). Catalysed by prephenate dehydratase: A6768_02305.
- D-Ribose 5-phosphate => 5-Phospho-alpha-D-ribose 1-diphosphate. ATP + D-Ribose 5-phosphate <=> AMP + 5-Phospho-alpha-D-ribose 1-diphosphate (R01049, EC 2.7.6.1). Catalysed by ribose-phosphate pyrophosphokinase: A6768_19815.
- L-Aspartate 4-semialdehyde => L-2,4-Diaminobutanoate. L-Glutamate + L-Aspartate 4-semialdehyde <=> 2-Oxoglutarate + L-2,4-Diaminobutanoate (R06977, EC 2.6.1.76). Catalysed by diaminobutyrate-2-oxoglutarate transaminase: ectB (A6768_16860).
- 3-Methyl-2-oxobutanoic acid => alpha-Isopropylmalate. alpha-Isopropylmalate + CoA <=> Acetyl-CoA + 3-Methyl-2-oxobutanoic acid + H2O (R01213, EC 2.3.3.13). Catalysed by 2-isopropylmalate synthase: leuA (A6768_04020).
- alpha-Isopropylmalate => (2R,3S)-3-Isopropylmalate. (2R,3S)-3-Isopropylmalate <=> alpha-Isopropylmalate (R10170, EC 4.2.1.33). Catalysed by 3-isopropylmalate/(R)-2-methylmalate dehydratase large subunit: leuC; 3-isopropylmalate/(R)-2-methylmalate dehydratase small subunit: leuD.
- (2R,3S)-3-Isopropylmalate => 4-Methyl-2-oxopentanoate. (2R,3S)-3-Isopropylmalate + NAD+ <=> 4-Methyl-2-oxopentanoate + CO2 + NADH + H+ (R10052, EC 1.1.1.85). Catalysed by 3-isopropylmalate dehydrogenase: leuB.
- L-Aspartate <=> Oxaloacetate. L-Aspartate + 2-Oxoglutarate <=> Oxaloacetate + L-Glutamate (R00355, EC 2.6.1.1). Catalysed by aspartate aminotransferase: A6768_25690.
- L-Aspartate => L-Asparagine. ATP + L-Aspartate + L-Glutamine + H2O <=> AMP + Diphosphate + L-Asparagine + L-Glutamate (R00578, EC 6.3.5.4). Catalysed by asparagine synthase (glutamine-hydrolysing): A6768_05275, A6768_06850, A6768_07320, A6768_13195, A6768_23405.
- L-Glutamate => L-Glutamine. ATP + L-Glutamate + Ammonia <=> ADP + Orthophosphate + L-Glutamine (R00253, EC 6.3.1.2). Catalysed by glutamine synthetase: glnA (A6768_10540).
- L-Glutamine => L-Glutamate. 2 L-Glutamate + NADP+ <=> L-Glutamine + 2-Oxoglutarate + NADPH + H+ (R00114, EC 1.4.1.13). Catalysed by glutamate synthase (NADPH) large chain: A6768_23770; glutamate synthase (NADPH) small chain: A6768_23780.
- L-Threonine <=> Glycine. L-Threonine <=> Glycine + Acetaldehyde (R00751, EC 4.1.2.48). Catalysed by threonine aldolase: A6768_14835, A6768_21985.
- Glycine <=> L-Serine. 5,10-Methylenetetrahydrofolate + Glycine + H2O <=> Tetrahydrofolate + L-Serine (R00945, EC 2.1.2.1). Catalysed by glycine hydroxymethyltransferase: glyA (A6768_04300).
- L-Serine => Pyruvate. L-Serine <=> Pyruvate + Ammonia (R00220, EC 4.3.1.17, 4.3.1.19). Catalysed by L-serine dehydratase: A6768_03380; threonine dehydratase: A6768_00425, A6768_05325, A6768_09640.
- (S)-1-Pyrroline-5-carboxylate => L-Proline. L-Proline + NAD+ <=> (S)-1-Pyrroline-5-carboxylate + NADH + H+ (R01248, EC 1.5.1.2). Catalysed by pyrroline-5-carboxylate reductase: A6768_02255.
- O-Phospho-L-serine => L-Cysteine. O-Phospho-L-serine + Hydrogen sulfide <=> L-Cysteine + Orthophosphate (R07274, EC 2.5.1.47). Catalysed by cysteine synthase: A6768_15085, cysK.
- L-Phenylalanine => L-Tyrosine. Tetrahydrobiopterin + L-Phenylalanine + Oxygen <=> Dihydrobiopterin + L-Tyrosine + H2O (R01795, EC 1.14.16.1). Catalysed by phenylalanine-4-hydroxylase: A6768_22395.
- L-Histidinol => L-Histidine. L-Histidinol + 2 NAD+ + H2O <=> L-Histidine + 2 NADH + 2 H+ (R01158, EC 1.1.1.23). Catalysed by histidinol dehydrogenase: hisD.
- L-Leucine <=> 4-Methyl-2-oxopentanoate. L-Leucine + 2-Oxoglutarate <=> 4-Methyl-2-oxopentanoate + L-Glutamate (R01090, EC 2.6.1.42). Catalysed by branched-chain amino acid aminotransferase: A6768_21990.

Modules complete in this genome:
- Valine/isoleucine biosynthesis, pyruvate => valine / 2-oxobutanoate => isoleucine (M00019)
- Serine biosynthesis, glycerate-3P => serine (M00020)
- Cysteine biosynthesis, serine => cysteine (M00021)
- Shikimate pathway, phosphoenolpyruvate + erythrose-4P => chorismate (M00022)
- Tryptophan biosynthesis, chorismate => tryptophan (M00023)
- Phenylalanine biosynthesis, chorismate => phenylpyruvate => phenylalanine (M00024)
- Histidine biosynthesis, PRPP => histidine (M00026)
- Ornithine biosynthesis, glutamate => ornithine (M00028)
- Ectoine biosynthesis, aspartate => ectoine (M00033)
- Tyrosine biosynthesis, chorismate => arogenate => tyrosine (M00040)
- Citrate cycle, first carbon oxidation, oxaloacetate => 2-oxoglutarate (M00010)
- Glycolysis, core module involving three-carbon compounds (M00002)
- PRPP biosynthesis, ribose-5P => PRPP (M00005)
- Pentose phosphate pathway, non-oxidative phase, fructose-6P => ribose-5P (M00007)
- Proline biosynthesis, glutamate => proline (M00015)
- Lysine biosynthesis, succinyl-DAP pathway, aspartate => lysine (M00016)
- Threonine biosynthesis, aspartate => homoserine => threonine (M00018)
- Isoleucine biosynthesis, threonine => 2-oxobutanoate => isoleucine (M00570)
- Leucine biosynthesis, 2-oxoisovalerate => 2-oxoisocaproate (M00432)
- Arginine biosynthesis, ornithine => arginine (M00844)
